Teichoic acid biosynthesis - Staphylococcus epidermidis ATCC 12228
KEGG pathway sep00552
Organism: Staphylococcus epidermidis ATCC 12228 (Prokaryotes > Bacteria > Bacilli > Staphylococcus)
Projected from a reference pathway through KEGG orthologs, so not all of it need apply to this organism.
Class: Metabolism > Glycan biosynthesis and metabolism

Teichoic acids (TAs) are a class of cell surface glycopolymers found in the cell wall of Gram-positive bacteria. They are anionic polymers consisting of glycerol phosphate (GroP) or ribitol phosphate (RboP) repeat units linked by phosphodiester bonds. There are two types of teichoic acids: wall teichoic acid (WTA), which is attached to peptidoglycan by a disaccharide linkage unit, and lipoteichoic acid (LTA), which is attached to the plasma membrane by the Glc-DAG anchor. The repat units of both WTA and LTA may further be modified by glycosyl residues and/or D-alanine esters, generating structural variations.

## Reactions
  di-trans,poly-cis-Undecaprenyl diphosphate => di-trans,poly-cis-Undecaprenyl phosphate. di-trans,poly-cis-Undecaprenyl diphosphate + H2O <=> di-trans,poly-cis-Undecaprenyl phosphate + Orthophosphate (R05627, EC 3.6.1.27). Catalysed by undecaprenyl-diphosphatase: SE_0454; undecaprenyl-diphosphatase: SE_1109.
  UDP-N-acetyl-D-glucosamine + di-trans,poly-cis-Undecaprenyl phosphate => beta-GlcNAc-P-undecaprenol. UDP-N-acetyl-D-glucosamine + di-trans,poly-cis-Undecaprenyl phosphate <=> UDP + beta-GlcNAc-P-undecaprenol (R12808). Catalysed by lipoteichoic acid polyisoprenyl-phosphate beta-N-acetylglucosaminyltransferase: SE_0477.
  beta-GlcNAc-P-undecaprenol + Polyglycerolphosphate lipoteichoic acid => (DAG)1 (Glc)2 (GlcNAc)1 (Gro)2 (*)1 (P)2. n beta-GlcNAc-P-undecaprenol + Polyglycerolphosphate lipoteichoic acid <=> n di-trans,poly-cis-Undecaprenyl phosphate + G13185 (R12811). Catalysed by lipoteichoic acid glycosylation protein: SE_0917, SE_0918.
  D-Alanine + (DAG)1 (Glc)2 (GlcNAc)1 (Gro)2 (*)1 (P)2 => (Ala)1 (DAG)1 (Glc)2 (GlcNAc)1 (Gro)2 (*)1 (P)2. ATP + D-Alanine + G13185 <=> AMP + Diphosphate + G13186 (R12812, EC 6.1.1.13). Catalysed by D-alanine--poly(phosphoribitol) ligase subunit 1: SE_0624; membrane protein involved in D-alanine export: SE_0625; D-alanine transfer protein: SE_0627; D-alanine--poly(phosphoribitol) ligase subunit 2: SE_0626.
  D-Alanine + (DAG)1 (Gal)2 (Glc)1 (Gro)2 (*)1 (P)2 => (Ala)1 (DAG)1 (Gal)2 (Glc)1 (Gro)2 (*)1 (P)2. ATP + D-Alanine + G13192 <=> AMP + Diphosphate + G13193 (R12904, EC 6.1.1.13). Catalysed by D-alanine--poly(phosphoribitol) ligase subunit 1: SE_0624; membrane protein involved in D-alanine export: SE_0625; D-alanine transfer protein: SE_0627; D-alanine--poly(phosphoribitol) ligase subunit 2: SE_0626.
  UDP-N-acetyl-D-glucosamine + di-trans,poly-cis-Undecaprenyl phosphate => N-Acetyl-alpha-D-glucosaminyl-diphospho-ditrans,octacis-undecaprenol. UDP-N-acetyl-D-glucosamine + di-trans,poly-cis-Undecaprenyl phosphate <=> N-Acetyl-alpha-D-glucosaminyl-diphospho-ditrans,octacis-undecaprenol + UMP (R12859, EC 2.7.8.33). Catalysed by UDP-GlcNAc:undecaprenyl-phosphate/decaprenyl-phosphate GlcNAc-1-phosphate transferase: SE_0529.
  N-Acetyl-alpha-D-glucosaminyl-diphospho-ditrans,octacis-undecaprenol + UDP-N-acetyl-D-mannosamine => N-Acetyl-beta-D-mannosaminyl-(1->4)-N-acetyl-alpha-D-glucosaminyl-diphospho-ditrans,octacis-undecaprenol. UDP-N-acetyl-D-mannosamine + N-Acetyl-alpha-D-glucosaminyl-diphospho-ditrans,octacis-undecaprenol <=> N-Acetyl-beta-D-mannosaminyl-(1->4)-N-acetyl-alpha-D-glucosaminyl-diphospho-ditrans,octacis-undecaprenol + UDP (R06129, EC 2.4.1.187). Catalysed by N-acetylglucosaminyldiphosphoundecaprenol N-acetyl-beta-D-mannosaminyltransferase: SE_0410.
  N-Acetyl-beta-D-mannosaminyl-(1->4)-N-acetyl-alpha-D-glucosaminyl-diphospho-ditrans,octacis-undecaprenol + CDP-glycerol => 4-O-[(2R)-1-Glycerophospho]-N-acetyl-beta-D-mannosaminyl-(1->4)-N-acetyl-alpha-D-glucosaminyl-diphospho-ditrans,octacis-undecaprenol. CDP-glycerol + N-Acetyl-beta-D-mannosaminyl-(1->4)-N-acetyl-alpha-D-glucosaminyl-diphospho-ditrans,octacis-undecaprenol <=> CMP + 4-O-[(2R)-1-Glycerophospho]-N-acetyl-beta-D-mannosaminyl-(1->4)-N-acetyl-alpha-D-glucosaminyl-diphospho-ditrans,octacis-undecaprenol (R12860, EC 2.7.8.44). Catalysed by teichoic acid glycerol-phosphate primase: SE_0413.
  CDP-glycerol + 4-O-[(2R)-1-Glycerophospho]-N-acetyl-beta-D-mannosaminyl-(1->4)-N-acetyl-alpha-D-glucosaminyl-diphospho-ditrans,octacis-undecaprenol => PolyGroP-WTA. n CDP-glycerol + 4-O-[(2R)-1-Glycerophospho]-N-acetyl-beta-D-mannosaminyl-(1->4)-N-acetyl-alpha-D-glucosaminyl-diphospho-ditrans,octacis-undecaprenol <=> n CMP + PolyGroP-WTA (R12861, EC 2.7.8.12). Catalysed by CDP-glycerol glycerophosphotransferase: SE_1948, SE_0025, SE_0170.
  PolyGroP-WTA + UDP-D-glucose => alpha-Glycosylated WTA. n UDP-D-glucose + PolyGroP-WTA <=> n UDP + alpha-Glycosylated WTA (R12862, EC 2.4.1.52). Catalysed by poly(glycerol-phosphate) alpha-glucosyltransferase: SE_2393, SE_0332.
  D-Alanine + alpha-Glycosylated WTA => (Ala)1 (Glc)1 (GlcNAc)1 (Gro)2 (ManNAc)1 (*)1 (P)2 (PP-Und)1. ATP + D-Alanine + alpha-Glycosylated WTA <=> AMP + Diphosphate + G13180 (R12863, EC 6.1.1.13). Catalysed by D-alanine--poly(phosphoribitol) ligase subunit 1: SE_0624; membrane protein involved in D-alanine export: SE_0625; D-alanine transfer protein: SE_0627; D-alanine--poly(phosphoribitol) ligase subunit 2: SE_0626.
  CDP-ribitol + Und-PP-GlcNAc-ManNAc-GroP-RboP => PolyRboP-WTA. n CDP-ribitol + Und-PP-GlcNAc-ManNAc-GroP-RboP <=> n CMP + PolyRboP-WTA (R12865, EC 2.7.8.47). Catalysed by CDP-ribitol ribitolphosphotransferase / teichoic acid ribitol-phosphate polymerase: SE_0321.
  D-Alanine + beta-Glycosylated WTA => (Ala)1 (Glc)1 (GlcNAc)1 (Gro)1 (ManNAc)1 (Rib-ol)2 (*)1 (P)3 (PP-Und)1. ATP + D-Alanine + beta-Glycosylated WTA <=> AMP + Diphosphate + G13171 (R12867, EC 6.1.1.13). Catalysed by D-alanine--poly(phosphoribitol) ligase subunit 1: SE_0624; membrane protein involved in D-alanine export: SE_0625; D-alanine transfer protein: SE_0627; D-alanine--poly(phosphoribitol) ligase subunit 2: SE_0626.
  (GlcNAc)1 (Gro)2 (ManNAc)1 (P)2 (PP-Und)1 + CDP-ribitol => (GlcNAc)1 (Gro)2 (ManNAc)1 (Rib-ol)1 (*)1 (P)3 (PP-Und)1. n CDP-ribitol + G13172 <=> n CMP + G13173 (R12869, EC 2.7.8.14). Catalysed by CDP-ribitol ribitolphosphotransferase / teichoic acid ribitol-phosphate polymerase: SE_0321.
  D-Alanine + alpha-O-GlcNAcylated WTA => (Ala)1 (GlcNAc)2 (Gro)2 (ManNAc)1 (Rib-ol)1 (*)1 (P)3 (PP-Und)1. ATP + D-Alanine + alpha-O-GlcNAcylated WTA <=> AMP + Diphosphate + G13175 (R12871, EC 6.1.1.13). Catalysed by D-alanine--poly(phosphoribitol) ligase subunit 1: SE_0624; membrane protein involved in D-alanine export: SE_0625; D-alanine transfer protein: SE_0627; D-alanine--poly(phosphoribitol) ligase subunit 2: SE_0626.
  D-Alanine + beta-O-GlcNAcylated WTA => (Ala)1 (GlcNAc)2 (Gro)2 (ManNAc)1 (Rib-ol)1 (*)1 (P)3 (PP-Und)1. ATP + D-Alanine + beta-O-GlcNAcylated WTA <=> AMP + Diphosphate + G13177 (R12873, EC 6.1.1.13). Catalysed by D-alanine--poly(phosphoribitol) ligase subunit 1: SE_0624; membrane protein involved in D-alanine export: SE_0625; D-alanine transfer protein: SE_0627; D-alanine--poly(phosphoribitol) ligase subunit 2: SE_0626.
  D-Alanine + (GlcNAc)2 (Gro)2 (ManNAc)1 (Rib-ol)1 (*)1 (P)3 (PP-Und)1 => (Ala)1 (GlcNAc)2 (Gro)2 (ManNAc)1 (Rib-ol)1 (*)1 (P)3 (PP-Und)1. ATP + D-Alanine + G13178 <=> AMP + Diphosphate + G13179 (R12875, EC 6.1.1.13). Catalysed by D-alanine--poly(phosphoribitol) ligase subunit 1: SE_0624; membrane protein involved in D-alanine export: SE_0625; D-alanine transfer protein: SE_0627; D-alanine--poly(phosphoribitol) ligase subunit 2: SE_0626.
  UDP-D-glucose + 1,2-Diacyl-sn-glycerol => beta-Glc-DAG. UDP-D-glucose + 1,2-Diacyl-sn-glycerol <=> UDP + beta-Glc-DAG (R12898, EC 2.4.1.315). Catalysed by processive 1,2-diacylglycerol beta-glucosyltransferase: SE_0717.
  UDP-D-glucose + beta-Glc-DAG => Glc2-DAG. UDP-D-glucose + beta-Glc-DAG <=> UDP + Glc2-DAG (R12899, EC 2.4.1.315). Catalysed by processive 1,2-diacylglycerol beta-glucosyltransferase: SE_0717.
  Phosphatidylglycerol + Glc2-DAG => GroP-Glc2DAG. Phosphatidylglycerol + Glc2-DAG <=> 1,2-Diacyl-sn-glycerol + GroP-Glc2DAG (R12900, EC 2.7.8.20). Catalysed by lipoteichoic acid synthase: SE_0494.
  Phosphatidylglycerol + GroP-Glc2DAG => Polyglycerolphosphate lipoteichoic acid. n Phosphatidylglycerol + GroP-Glc2DAG <=> n 1,2-Diacyl-sn-glycerol + Polyglycerolphosphate lipoteichoic acid (R12901). Catalysed by lipoteichoic acid synthase: SE_0494.
  Phosphatidylglycerol + GroP-Gal-Glc-DAG => Polyglycerolphosphate lipoteichoic acid. n Phosphatidylglycerol + GroP-Gal-Glc-DAG <=> n 1,2-Diacyl-sn-glycerol + Polyglycerolphosphate lipoteichoic acid (R12813). Catalysed by lipoteichoic acid synthase: SE_0494.

## Other genes on the map
  SE_1043: peptide methionine sulfoxide reductase regulator MsrR [K01005; EC 2.7.8.-]
  SE_1883: lyt divergon expression attenuator LytR [K01005; EC 2.7.8.-]
  SE_0753: conserved hypothetical protein [K01005; EC 2.7.8.-]
